Results_151006_Anaerobic_0.25_iMM904_NADcorrected_1127_FTHFLm (tlawrence3/Tasmanian-Devil): Sterol Biosynthesis
Organism: Saccharomyces cerevisiae S288C
4 reactions and 5 genes.
The model file names no subsystems; reactions are grouped by the subsystem or pathway that their identifiers have in BiGG, VMH, KEGG or MetaCyc, so a group may be only a fragment of its pathway.

- Coenzyme_A + R Mevalonate + 2 Nicotinamide adenine dinucleotide phosphate ⇌ 2 H + Hydroxymethylglutaryl_CoA + 2 Nicotinamide adenine dinucleotide phosphate reduced in the cytosol. Hydroxymethylglutaryl CoA reductase (EC 1.1.1.34), encoded by HMG2 [YLR450W] or HMG1 [YML075C].
- ATP + R Mevalonate → R 5 Phosphomevalonate + ADP + H in the cytosol. Mevalonate kinase  atp (EC 2.7.1.36), encoded by ERG12 [YMR208W].
- R 5 Phosphomevalonate + ATP → R 5 Diphosphomevalonate + ADP in the cytosol. Phosphomevalonate kinase (EC 2.7.4.2), encoded by ERG8 [YMR220W].
- R 5 Diphosphomevalonate + ATP → ADP + CO2 + Isopentenyl_diphosphate + Phosphate in the cytosol. Diphosphomevalonate decarboxylase (EC 4.1.1.33), encoded by MVD1 [YNR043W].

Genes: MVD1, HMG2, HMG1, ERG12, ERG8